Path2Models BMID000000141019: Galactose metabolism
Organism: Segniliparus rotundus (strain ATCC BAA-972 / CDC 1076 / CIP 108378 / DSM 44985 / JCM 13578)
22 reactions and 10 genes.
The model assigns no subsystems; reactions are grouped by the KEGG pathway of their KEGG reaction, so a group may be only a fragment of its pathway. Arrows are two-way because the pipeline did not curate directions.

1. UTP:alpha-D-glucose-1-phosphate uridylyltransferase, EC 2.7.7.9
   H(+) + diphosphate(3-) + UDP-D-glucose(2-) <-> H(+) + UTP (3-) + alpha-D-glucose 1-phosphate(2-)  (intracellular)
   Genes: Srot_0508

2. UDP-glucose:alpha-D-galactose-1-phosphate uridylyltransferase, EC 2.7.7.12
   alpha-D-galactose 1-phosphate(2-) + UDP-D-glucose(2-) <-> alpha-D-glucose 1-phosphate(2-) + UDP-alpha-D-galactose  (intracellular)

3. alpha-D-Glucose 1-phosphate 1,6-phosphomutase, EC 5.4.2.10, 5.4.2.2, 5.4.2.5, 5.4.2.6, 5.4.2.8
   alpha-D-glucose 6-phosphate(2-) <-> alpha-D-glucose 1-phosphate(2-)  (intracellular)
   Genes: MetaCyc_GHEU_2710_MONOMER

4. UDP-glucose 4-epimerase, EC 5.1.3.2
   UDP-D-glucose(2-) <-> UDP-alpha-D-galactose  (intracellular)
   Genes: Srot_1276 or MetaCyc_GHEU_3052_MONOMER

5. UDP-D-galactopyranose furanomutase, EC 5.4.99.9
   UDP-alpha-D-galactose <-> UDP-alpha-D-galactofuranose  (intracellular)
   Genes: MetaCyc_GHEU_582_MONOMER

6. UTP:D-Tagatose 6-phosphate 1-phosphotransferase, EC 2.7.1.11
   2 H(+) + D-tagatose 1,6-bisphosphate + UDP <-> UTP (3-) + D-tagatofuranose 6-phosphate(2-)  (intracellular)
   Genes: Srot_1137

7. ATP:D-tagatose-6-phosphate 1-phosphotransferase, EC 2.7.1.11, 2.7.1.144, 2.7.1.145, 2.7.1.56
   H(+) + D-tagatose 1,6-bisphosphate + ADP <-> ATP + D-tagatofuranose 6-phosphate(2-)  (intracellular)
   Genes: Srot_1137

8. CTP:D-Tagatose 6-phosphate 1-phosphotransferase, EC 2.7.1.11
   2 H(+) + D-tagatose 1,6-bisphosphate + CDP <-> CTP(3-) + D-tagatofuranose 6-phosphate(2-)  (intracellular)
   Genes: Srot_1137

9. ITP:D-Tagatose 6-phosphate 1-phosphotransferase, EC 2.7.1.11
   2 H(+) + D-tagatose 1,6-bisphosphate + IDP <-> ITP(3-) + D-tagatofuranose 6-phosphate(2-)  (intracellular)
   Genes: Srot_1137

10. Raffinose galactohydrolase, EC 3.2.1.22
   H2O + raffinose <-> sucrose + D-galactopyranose  (intracellular)
   Genes: Srot_2765

11. R03634, EC 3.2.1.22
   raffinose + D-galactopyranose <-> stachyose + H2O  (intracellular)
   Genes: Srot_2765

12. Stachyose fructohydrolase, EC 3.2.1.26
   stachyose + H2O <-> beta-D-fructofuranose + manninotriose  (intracellular)
   Genes: Srot_1226

13. R05549, EC 3.2.1.22
   melibiose + D-galactopyranose <-> manninotriose + H2O  (intracellular)
   Genes: Srot_2765

14. sucrose glucohydrolase, EC 3.2.1.10, 3.2.1.20, 3.2.1.26, 3.2.1.48
   sucrose + H2O <-> beta-D-fructofuranose + D-glucopyranose  (intracellular)
   Genes: Srot_1385

15. Raffinose fructohydrolase, EC 3.2.1.26
   H2O + raffinose <-> melibiose + beta-D-fructofuranose  (intracellular)
   Genes: Srot_1226

16. melibiose galactohydrolase, EC 3.2.1.20, 3.2.1.22
   melibiose + H2O <-> D-glucopyranose + D-galactopyranose  (intracellular)
   Genes: Srot_2765

17. Galactosylglycerol galactohydrolase, EC 3.2.1.22
   H2O + 3-beta-D-galactosyl-sn-glycerol <-> alditol + D-galactopyranose  (intracellular)
   Genes: Srot_2765

18. Epimelibiose galactohydrolase, EC 3.2.1.22
   H2O + Epimelibiose <-> D-mannopyranose + D-galactopyranose  (intracellular)
   Genes: Srot_2765

19. Melibiitol galactohydrolase, EC 3.2.1.22
   H2O + 1-O-β-D-glucopyranosyl-D-mannitol <-> D-glucitol + D-galactopyranose  (intracellular)
   Genes: Srot_2765

20. 3-O-alpha-D-Galactosyl-1D-myo-inositol galactohydrolase, EC 3.2.1.22
   H2O + alpha-D-galactosyl-(1->3)-1D-myo-inositol <-> myo-inositol + D-galactopyranose  (intracellular)
   Genes: Srot_2765

21. ATP:alpha-D-glucose 6-phosphotransferase, EC 2.7.1.1, 2.7.1.2
   H(+) + alpha-D-glucose 6-phosphate(2-) + ADP <-> ATP + alpha-D-glucose  (intracellular)
   Genes: Srot_0962

22. alpha-D-Glucose 6-phosphate phosphohydrolase, EC 3.1.3.9
   H2O + alpha-D-glucose 6-phosphate(2-) <-> phosphate + alpha-D-glucose  (intracellular)
   Genes: Srot_0962